ROS detoxification in Helicobacter pylori Hp P 15b
Subsystem of AGORA2 Helicobacter pylori Hp P 15b, a genome-scale metabolic model of Helicobacter pylori Hp P 15b, version 2.01. It holds 3 reactions and 8 genes.
Reactions are grouped by the subsystem they have in other AGORA2 strains.

1. Superoxide Dismutase, EC 1.15.1.1
   2 H+ + 2 superoxide → Hydrogen peroxide + O2  (cytoplasm)
   Genes: WP_000494609.1 or AYS16_RS02350
   KEGG R00275; MetaNetX MNXR104498

2. hydrogen peroxide reductase (thioredoxin), EC 1.11.1.7
   Hydrogen peroxide + Reduced thioredoxin → 2 H2O + Oxidized thioredoxin  (cytoplasm)
   Genes: AYS16_RS00260 or AYS16_RS06790
   MetaNetX MNXR84323

3. Hydrogen-Peroxide:Hydrogen-Peroxide Oxidoreductase Ec:1.11.1.6
   2 Hydrogen peroxide → 2 H2O + O2  (cytoplasm)
   Genes: AYS16_RS05255 or WP_000247355.1 or WP_000719530.1 or AYS16_RS07045 or AYS16_RS07045 or WP_000719530.1 or AYS16_RS05255 or WP_000247355.1
   MetaNetX MNXR1045